KBase model GCF_000011345.1: Fatty acid biosynthesis
Organism: Thermosynechococcus vestitus BP-1
30 reactions and 10 genes.
The model file names no subsystems; reactions are grouped by the subsystem or pathway that their identifiers have in BiGG, VMH, KEGG or MetaCyc, so a group may be only a fragment of its pathway.

1. biotin-carboxyl-carrier-protein:carbon-dioxide ligase (ADP-forming) (rxn06672_c0), EC 6.3.4.14
   ATP + H2CO3 + Holo-[carboxylase] <-> ADP + Phosphate + H+ + Carboxybiotin-carboxyl-carrier protein  (cytosol)
   Genes: tlr1295 and tlr1808
   KEGG R04385

2. Dodecanoyl-[acyl-carrier protein]:malonyl-CoA C-acyltransferase(decarboxylating, oxoacyl- and enoyl-reducing) (rxn05324_c0), EC 1.3.1.9, 2.3.1.86
   NADH + 2 H+ + (2E)-Dodecenoyl-[acp] -> NAD + Dodecanoyl-ACP  (cytosol)
   Genes: tll1693
   KEGG R04724

3. dodecanoyl-[acyl-carrier-protein]:malonyl-[acyl-carrier-protein] C-acyltransferase (decarboxylating) (rxn05345_c0), EC 2.3.1.179, 2.3.1.180, 2.3.1.41
   Dodecanoyl-ACP + Malonyl-acyl-carrierprotein- -> CO2 + 3-oxotetradecanoyl-acp + ACP  (cytosol)
   Genes: tlr0845 and tlr0622 and tll1871
   KEGG R04726

4. (3R)-3-Hydroxytetradecanoyl-[acyl-carrier-protein]:NADP+ oxidoreductase (rxn05342_c0), EC 1.1.1.100, 2.3.1.85, 2.3.1.86
   NADP + HMA <-> NADPH + 3-oxotetradecanoyl-acp  (cytosol)
   Genes: tlr1502
   KEGG R04566

5. [Acyl-carrier-protein] acetyltransferase (rxn05458_c0)
   CoA + H+ + hexadecanoyl-acp <-> Palmitoyl-CoA + ACP  (cytosol)
   Genes: tlr0041

6. Malonyl-CoA:[acyl-carrier-protein] S-malonyltransferase (rxn05465_c0), EC 2.3.1.39, 2.3.1.85, 2.3.1.86
   H+ + Malonyl-CoA + ACP <-> CoA + Malonyl-acyl-carrierprotein-  (cytosol)
   Genes: tlr0041
   KEGG R01626

7. butyryl-[acyl-carrier protein]:malonyl-[acyl-carrier-protein] C-acyltransferase (decarboxylating) (rxn05346_c0), EC 2.3.1.179, 2.3.1.180, 2.3.1.41
   Butyryl-ACP + Malonyl-acyl-carrierprotein- -> CO2 + 3-Oxohexanoyl-[acp] + ACP  (cytosol)
   Genes: tlr0845 and tlr0622 and tll1871
   KEGG R04952

8. (3R)-3-Hydroxyhexanoyl-[acyl-carrier-protein]:NADP+ oxidoreductase (rxn05337_c0), EC 1.1.1.100, 2.3.1.85, 2.3.1.86
   NADP + D-3-Hydroxyhexanoyl-[acp] <-> NADPH + 3-Oxohexanoyl-[acp]  (cytosol)
   Genes: tlr1502
   KEGG R04953

9. acetyl-CoA:[acyl-carrier-protein] S-acetyltransferase (rxn05349_c0), EC 2.3.1.179, 2.3.1.180, 2.3.1.38
   Acetyl-CoA + ACP <-> CoA + Acetyl-ACP  (cytosol)
   Genes: tlr0845 and tlr0622 and tll1871
   KEGG R01624

10. Acyl-[acyl-carrier-protein]:malonyl-[acyl-carrier-protein] C-acyltransferase (decarboxylating) (rxn05347_c0), EC 2.3.1.179, 2.3.1.180, 2.3.1.41
   Malonyl-acyl-carrierprotein- + Acetyl-ACP -> CO2 + Acetoacetyl-ACP + ACP  (cytosol)
   Genes: tlr0845 and tlr0622 and tll1871
   KEGG R04355

11. (3R)-3-Hydroxybutanoyl-[acyl-carrier protein]:NADP+ oxidoreductase (rxn05339_c0), EC 1.1.1.100, 2.3.1.85, 2.3.1.86
   NADP + (R)-3-Hydroxybutanoyl-[acyl-carrier protein] <-> NADPH + Acetoacetyl-ACP  (cytosol)
   Genes: tlr1502
   KEGG R04533

12. fatty-acyl-ACP synthase (n-C14:0ACP), mitochondrial (rxn09436_c0)
   H2O + 2 NADP + CO2 + Myristoyl-ACP + ACP -> 2 NADPH + 2 H+ + Dodecanoyl-ACP + Malonyl-acyl-carrierprotein-  (cytosol)

13. hexanoyl-[acyl-carrier protein]:malonyl-[acyl-carrier-protein] C-acyltransferase (decarboxylating) (rxn05350_c0), EC 2.3.1.179, 2.3.1.180, 2.3.1.41
   H+ + Hexanoyl-ACP + Malonyl-acyl-carrierprotein- -> CO2 + 3-oxooctanoyl-acp + ACP  (cytosol)
   Genes: tlr0845 and tlr0622 and tll1871
   KEGG R04957

14. (3R)-3-Hydroxyoctanoyl-[acyl-carrier-protein]:NADP+ oxidoreductase (rxn05341_c0), EC 1.1.1.100, 2.3.1.85, 2.3.1.86
   NADP + (R)-3-Hydroxyoctanoyl-[acyl-carrier protein] <-> NADPH + H+ + 3-oxooctanoyl-acp  (cytosol)
   Genes: tlr1502
   KEGG R04536

15. Decanoyl-[acyl-carrier protein]:malonyl-[acyl-carrier-protein] C-acyltransferase (decarboxylating) (rxn05348_c0), EC 2.3.1.179, 2.3.1.180, 2.3.1.41
   Decanoyl-ACP + Malonyl-acyl-carrierprotein- -> CO2 + 3-oxododecanoyl-acp + ACP  (cytosol)
   Genes: tlr0845 and tlr0622 and tll1871
   KEGG R04963

16. (3R)-3-Hydroxydodecanoyl-[acyl-carrier-protein]:NADP+ oxidoreductase (rxn05340_c0), EC 1.1.1.100, 2.3.1.85, 2.3.1.86
   NADP + D-3-Hydroxydodecanoyl-[acp] <-> NADPH + 3-oxododecanoyl-acp  (cytosol)
   Genes: tlr1502
   KEGG R04964

17. Tetradecanoyl-[acyl-carrier protein]:malonyl-[acyl-carrier-protein] C-acyltransferase (decarboxylating) (rxn05344_c0), EC 2.3.1.179, 2.3.1.180, 2.3.1.41
   Myristoyl-ACP + Malonyl-acyl-carrierprotein- -> CO2 + 3-oxohexadecanoyl-acp + ACP  (cytosol)
   Genes: tlr0845 and tlr0622 and tll1871
   KEGG R04968

18. (3R)-3-Hydroxypalmitoyl-[acyl-carrier-protein]:NADP+ oxidoreductase (rxn05336_c0), EC 1.1.1.100, 2.3.1.85, 2.3.1.86
   NADP + R-3-hydroxypalmitoyl-acyl-carrierprotein- <-> NADPH + 3-oxohexadecanoyl-acp  (cytosol)
   Genes: tlr1502
   KEGG R04543

19. Octanoyl-[acyl-carrier protein]:malonyl-[acyl-carrier-protein] C-acyltransferase (decarboxylating) (rxn05343_c0), EC 2.3.1.179, 2.3.1.180, 2.3.1.41
   Octanoyl-ACP + Malonyl-acyl-carrierprotein- -> CO2 + 3-oxodecanoyl-acp + ACP  (cytosol)
   Genes: tlr0845 and tlr0622 and tll1871
   KEGG R04960

20. (3R)-3-Hydroxydecanoyl-[acyl-carrier-protein]:NADP+ oxidoreductase (rxn05338_c0), EC 1.1.1.100, 2.3.1.85, 2.3.1.86
   NADP + (R)-3-Hydroxydecanoyl-[acyl-carrier protein] <-> NADPH + H+ + 3-oxodecanoyl-acp  (cytosol)
   Genes: tlr1502
   KEGG R04534

21. Decanoyl-[acyl-carrier protein]:malonyl-CoA C-acyltransferase(decarboxylating, oxoacyl- and enoyl-reducing) (rxn05327_c0), EC 1.3.1.9, 2.3.1.86
   NADH + 2 H+ + (2E)-Decenoyl-[acp] -> NAD + Decanoyl-ACP  (cytosol)
   Genes: tll1693
   KEGG R04961

22. Butyryl-[acyl-carrier protein]:malonyl-CoA C-acyltransferase(decarboxylating, oxoacyl- and enoyl-reducing) (rxn05322_c0), EC 1.3.1.9, 2.3.1.86
   NADH + 2 H+ + But-2-enoyl-[acyl-carrier protein] -> NAD + Butyryl-ACP  (cytosol)
   Genes: tll1693
   KEGG R04429

23. rxn07579 (rxn07579_c0), EC 1.3.1.-, 1.3.1.9
   NADH + H+ + (2E)-Octadecenoyl-[acp] <-> NAD + Stearoyl-[acyl-carrier protein]  (cytosol)
   Genes: tll1693
   KEGG R07765

24. fatty-acid--CoA ligase (hexadecenoate), peroxisomal (rxn09450_c0)
   ATP + CoA + hexadecenoate -> PPi + AMP + Hexadecenoyl-CoA  (cytosol)
   Genes: tll1301

25. Octanoyl-[acyl-carrier protein]:malonyl-CoA C-acyltransferase(decarboxylating, oxoacyl- and enoyl-reducing) (rxn05325_c0), EC 1.3.1.9, 2.3.1.86
   NADH + H+ + (2E)-Octenoyl-[acp] -> NAD + Octanoyl-ACP  (cytosol)
   Genes: tll1693
   KEGG R04958

26. Palmitate:CoA ligase (AMP-forming) (rxn00947_c0), EC 6.2.1.3
   ATP + CoA + Palmitate -> PPi + AMP + H+ + Palmitoyl-CoA  (cytosol)
   Genes: tll1301
   KEGG R01280

27. Acetyl-CoA:carbon-dioxide ligase (ADP-forming) (rxn00533_c0), EC 6.4.1.2
   ATP + Acetyl-CoA + H2CO3 <-> ADP + Phosphate + H+ + Malonyl-CoA  (cytosol)
   Genes: tlr0757
   KEGG R00742

28. Hexadecanoyl-[acyl-carrier protein]:malonyl-CoA C-acyltransferase(decarboxylating, oxoacyl- and enoyl-reducing) (rxn05328_c0), EC 1.3.1.9, 2.3.1.86
   NADH + H+ + (2E)-Hexadecenoyl-[acp] -> NAD + hexadecanoyl-acp  (cytosol)
   Genes: tll1693
   KEGG R04969

29. Tetradecanoyl-[acyl-carrier protein]:malonyl-CoA C-acyltransferase(decarboxylating, oxoacyl- and enoyl-reducing) (rxn05323_c0), EC 1.3.1.9, 2.3.1.86
   NADH + 2 H+ + (2E)-Tetradecenoyl-[acp] -> NAD + Myristoyl-ACP  (cytosol)
   Genes: tll1693
   KEGG R04966

30. Hexanoyl-[acyl-carrier protein]:malonyl-CoA C-acyltransferase(decarboxylating, oxoacyl- and enoyl-reducing) (rxn05326_c0), EC 1.3.1.9, 2.3.1.86
   NADH + H+ + (2E)-Hexenoyl-[acp] -> NAD + Hexanoyl-ACP  (cytosol)
   Genes: tll1693
   KEGG R04955

Genes: tlr0845, tlr0622, tll1871, tlr1295, tlr1808, tll1693, tlr0041, tlr1502, tll1301, tlr0757